G_Vitamin B6 metabolism in an organism or community that the file does not name
Subsystem of nies144 (asaldivar93/haematococcus_lacustris), a genome-scale metabolic model of an organism or community that the file does not name. It holds 5 reactions and 1 gene.

- H2O + Pyridoxine phosphate => Phosphate + Pyridoxine in the cytoplasm. Pyridoxine-5'-phosphate phosphohydrolase (EC 3.1.3.74), no gene assigned. Rhea 25112; MetaNetX MNXR102440.
- H2O + Pyridoxamine phosphate => Phosphate + Pyridoxamine in the cytoplasm. Pyridoxamine-5'-phosphate phosphohydrolase, no gene assigned.
- D-glyceraldehyde 3-phosphate + L-Glutamine + D-Ribulose 5-phosphate => L-Glutamate + H+ + 3 H2O + Phosphate + Pyridoxal phosphate in the cytoplasm. Pyridoxal 5-phosphate synthase (EC 4.3.3.6), encoded by GFH11005.1. MetaNetX MNXR103369.
- H2O + Pyridoxal phosphate => Phosphate + Pyridoxal in the cytoplasm. Pyridoxal-5'-phosphate phosphohydrolase (EC 3.1.3.74), no gene assigned. Rhea 20533; MetaNetX MNXR103368.
- H2O + O2 + Pyridoxal => 4-Pyridoxate + H+ + Hydrogen peroxide in the cytoplasm. Pyridoxal:oxygen 4-oxidoreductase (EC 1.2.3.8), no gene assigned. MetaNetX MNXR103360.